KBase model GCF_000196315.1: Alternate Carbon Metabolism
Organism: Croceibacter atlanticus HTCC2559
3 reactions and 1 gene.
The model file names no subsystems; reactions are grouped by the subsystem or pathway that their identifiers have in BiGG, VMH, KEGG or MetaCyc, so a group may be only a fragment of its pathway.

reaction | equation | compartment | EC | gene rule | PMID
Acetyl-CoA:maltose O-acetyltransferase | Acetyl-CoA + Maltose → CoA + Acetyl-maltose | cytosol | 2.3.1.79 | CA2559_RS12840 | -
Glycolate oxidase | Glycolate + Menaquinone 8 → Glyoxalate + Menaquinol 8 | cytosol | - | - | -
UDP-N-acetyl-D-glucosamine pyrophosphohydrolase (periplasm) | 2 H+ + UMP + N-Acetyl-D-glucosamine1-phosphate → H2O + UDP-N-acetylglucosamine | cytosol | 3.6.1.45 | - | -